Cardiolipin Biosynthesis CL(i-14:0/i-12:0/a-15:0/i-18:0) (SMP0061695, PW062647)

Organism: Homo sapiens
Category: Metabolite Pathway / Disease

Description:
Cardiolipin (CL) is an important component of the inner mitochondrial membrane where it constitutes about 20% of the total lipid composition. It is essential for the optimal function of numerous enzymes that are involved in mitochondrial energy metabolism. (Wikipedia) Cardiolipin biosynthesis occurs mainly in the mitochondria, but there also exists an alternative synthesis route for CDP-diacylglycerol that takes place in the endoplasmic reticulum. This second route may supplement this pathway. All membrane-localized enzymes are coloured dark green in the image. First, dihydroxyacetone phosphate (or glycerone phosphate) from glycolysis is used by the cytosolic enzyme glycerol-3-phosphate dehydrogenase [NAD(+)] to synthesize sn-glycerol 3-phosphate. Second, the mitochondrial outer membrane enzyme glycerol-3-phosphate acyltransferase esterifies an acyl-group to the sn-1 position of sn-glycerol 3-phosphate to form 1-acyl-sn-glycerol 3-phosphate (lysophosphatidic acid or LPA). Third, the enzyme 1-acyl-sn-glycerol-3-phosphate acyltransferase converts LPA into phosphatidic acid (PA or 1,2-diacyl-sn-glycerol 3-phosphate) by esterifying an acyl-group to the sn-2 position of the glycerol backbone. PA is then transferred to the inner mitochondrial membrane to continue cardiolipin synthesis. Fourth, magnesium-dependent phosphatidate cytidylyltransferase catalyzes the conversion of PA into CDP-diacylglycerol. Fifth, CDP-diacylglycerol--glycerol-3-phosphate 3-phosphatidyltransferase synthesizes phosphatidylglycerophosphate (PGP). Sixth, phosphatidylglycerophosphatase and protein-tyrosine phosphatase dephosphorylates PGP to form phosphatidylglycerol (PG). Last, cardiolipin synthase catalyzes the synthesis of cardiolipin by transferring a phosphatidyl group from a second CDP-diacylglycerol to PG. It requires a divalent metal cation cofactor. Newly synthesized cardiolipins undergo remodeling, a process carried out by the enzyme tafazzin. A mutated tafazzin gene disrupts this post-synthetic remodeling and causes Barth syndrome (BTHS), an X-linked human disease (PMID: 16973164). BTHS patients seem to lack acyl specificity and consequently, many potential cardiolipin species can exist (PMID: 16226238).

Reactions:
1. NADH + Dihydroxyacetone phosphate + Hydrogen Ion => NAD + Glycerol 3-phosphate; catalyst: Glycerol-3-phosphate dehydrogenase [NAD(+)], cytoplasmic (GPD1)
2. Isotetradecanoyl-CoA + Glycerol 3-phosphate => Coenzyme A + LPA(i-14:0/0:0); catalyst: Glycerol-3-phosphate acyltransferase 1, mitochondrial (GPAM)
3. LPA(i-14:0/0:0) + Isododecanoyl-CoA => Coenzyme A + PA(i-14:0/i-12:0); catalyst: 1-acyl-sn-glycerol-3-phosphate acyltransferase epsilon (AGPAT5)
4. PA(i-14:0/i-12:0) + Cytidine triphosphate => CDP-DG(i-14:0/i-12:0) + Pyrophosphate; catalyst: Phosphatidate cytidylyltransferase 2 (CDS2); EC 2.7.7.41
5. CDP-DG(i-14:0/i-12:0) + Glycerol 3-phosphate => Cytidine monophosphate + PGP(i-14:0/i-12:0); catalyst: CDP-diacylglycerol--glycerol-3-phosphate 3-phosphatidyltransferase, mitochondrial (PGS1); EC 2.7.8.5
6. Water + PGP(i-14:0/i-12:0) => PG(i-14:0/i-12:0) + Phosphate; catalyst: Phosphatidylglycerophosphatase and protein-tyrosine phosphatase 1 (PTPMT1)
7. PG(i-14:0/i-12:0) + CDP-DG(a-15:0/i-18:0) => Cytidine monophosphate + CL(i-14:0/i-12:0/a-15:0/i-18:0); catalyst: Cardiolipin synthase (CRLS1)

Linked pathways:
Glycolysis via Dihydroxyacetone phosphate

Proteins:
Phosphatidate cytidylyltransferase 2 (CDS2, O95674); Cardiolipin synthase (CRLS1, Q9UJA2); CDP-diacylglycerol--glycerol-3-phosphate 3-phosphatidyltransferase, mitochondrial (PGS1, Q32NB8); Glycerol-3-phosphate acyltransferase 1, mitochondrial (GPAM, Q9HCL2); Glycerol-3-phosphate dehydrogenase [NAD(+)], cytoplasmic (GPD1, P21695); Phosphatidylglycerophosphatase and protein-tyrosine phosphatase 1 (PTPMT1, Q8WUK0); 1-acyl-sn-glycerol-3-phosphate acyltransferase epsilon (AGPAT5, Q9NUQ2)

Metabolites:
CDP-DG(a-15:0/i-18:0); CDP-DG(i-14:0/i-12:0); CL(i-14:0/i-12:0/a-15:0/i-18:0); Coenzyme A; Cytidine monophosphate; Cytidine triphosphate; Dihydroxyacetone phosphate; Glycerol 3-phosphate; Hydrogen Ion; Isododecanoyl-CoA; Isotetradecanoyl-CoA; LPA(i-14:0/0:0); NAD; NADH; PA(i-14:0/i-12:0); PG(i-14:0/i-12:0); PGP(i-14:0/i-12:0); Phosphate; Pyrophosphate; Water

References:
PMID 16678169, PMID 21173190, PMID 22409430, PMID 18238778, PMID 16460752, PMID 24549054, PMID 7772607, PMID 14702039, PMID 17974005